One subsystem of Skeletal Muscle ['T3(81374)'] (ACabbia/tissueModels-distance), a genome-scale metabolic model of an organism or community that the file does not name: 6 reactions and 14 genes.
The model file names no subsystems; reactions are grouped by the subsystem or pathway that their identifiers have in BiGG, VMH, KEGG or MetaCyc, so a group may be only a fragment of its pathway.

- acetoacetyl-CoA(4-) + H+ + NADH(2-) <-> (S)-3-hydroxybutanoyl-CoA(4-) + NAD(1-) in the mitochondrion. 3-hydroxyacyl-CoA dehydrogenase (acetoacetyl-CoA) (mitochondria) (EC 1.1.1.35), encoded by HGNC:4799 or HGNC:4800 or (HGNC:4801 and HGNC:4803).
- (S)-3-hydroxybutanoyl-CoA(4-) <-> crotonoyl-CoA(4-) + H2O in the mitochondrion. 3-hydroxyacyl-CoA dehydratase (3-hydroxybutanoyl-CoA) (mitochondria) (EC 4.2.1.150, 4.2.1.17, 4.2.1.55), encoded by HGNC:3151 or (HGNC:4801 and HGNC:4803) or HGNC:890.
- acetoacetyl-CoA(4-) + H+ + NADH(2-) <-> (S)-3-hydroxybutanoyl-CoA(4-) + NAD(1-) in the peroxisome. 3-hydroxyacyl-CoA dehydrogenase (acetoacetyl-CoA) (peroxisome) (EC 1.1.1.35), encoded by HGNC:3247 or HGNC:5213.
- (S)-3-hydroxybutanoyl-CoA(4-) <-> crotonoyl-CoA(4-) + H2O in the peroxisome. 3-hydroxyacyl-CoA dehydratase (3-hydroxybutanoyl-CoA) (perioxisome) (EC 4.2.1.150, 4.2.1.17, 4.2.1.55), encoded by HGNC:3149 or HGNC:3247.
- dioxygen + 5,6,7,8-tetrahydrobiopterin + L-tryptophan -> 5-hydroxy-L-tryptophan + 4a-hydroxytetrahydrobiopterin in the cytoplasm. L-Tryptophan,tetrahydrobiopterin:oxygen oxidoreductase (5-hydroxylating), encoded by HGNC:12008 or HGNC:20692.
- 3-hydroxykynurenine-O-beta-D-glucoside + glutathionate(1-) <-> glutathionyl-3-hydroxykynurenine glucoside + H2O in the mitochondrion. RE2443, encoded by HGNC:16906 or HGNC:4643 or HGNC:7061.

Subsystem: Tryptophan metabolism